Nucleotide Salvage Pathway in an organism or community that the file does not name
Subsystem of SRR9275512.asm1 (Gibbons-Lab/2021_microbiome_course_data), a genome-scale metabolic model of an organism or community that the file does not name. It holds 95 reactions and 41 genes.
The model file names no subsystems; reactions are grouped by the subsystem or pathway that their identifiers have in BiGG, VMH, KEGG or MetaCyc, so a group may be only a fragment of its pathway.

1. 3'-nucleotidase (UMP) (periplasm) (3NTD2pp), EC 3.1.3.6
   3 UMP + H2O => Phosphate + Uridine  (periplasm)
   Genes: k141_38_39
   Rhea 27890, 27891; KEGG R01877; MetaNetX MNXR94932

2. 3'-nucleotidase (CMP) (periplasm) (3NTD4pp), EC 3.1.3.6
   3 CMP + H2O => Cytidine + Phosphate  (periplasm)
   Genes: k141_38_39
   Rhea 27894, 27895; KEGG R02370; MetaNetX MNXR94934

3. 3'-nucleotidase (AMP) (periplasm) (3NTD7pp), EC 3.1.3.6
   3 AMP + H2O => Adenosine + Phosphate  (periplasm)
   Genes: k141_38_39
   Rhea 27898, 27899; KEGG R01562; MetaNetX MNXR94935

4. 3'-nucleotidase (GMP) (periplasm) (3NTD9pp), EC 3.1.3.6
   Guanosine 3 phosphate + H2O => Guanosine + Phosphate  (periplasm)
   Genes: k141_38_39
   Rhea 27862, 27863; KEGG R02148; MetaNetX MNXR94936

5. Adenylate kinase (ADK1), EC 2.7.4.3
   AMP + ATP <=> 2 ADP  (cytosol)
   Genes: k141_31_188
   Rhea 12973, 12974; KEGG R00127; MetaNetX MNXR95450

6. Adentylate kinase (GTP) (ADK3), EC 2.7.4.10, 2.7.4.4
   AMP + GTP <=> ADP + GDP  (cytosol)
   Genes: k141_23_86 or k141_31_188
   Rhea 29863, 29864; MetaNetX MNXR95452

7. Adenylate cyclase (ADNCYC), EC 4.6.1.1
   ATP => CAMP + Diphosphate  (cytosol)
   Genes: k141_26_174
   Rhea 15389, 15390; KEGG R00089; MetaNetX MNXR95444

8. 3',5'-cyclic-nucleotide phosphodiesterase (PDE1), EC 3.1.4.17, 3.1.4.53
   CAMP + H2O => AMP + H+  (cytosol)
   Rhea 25277, 25278; KEGG R00191; MetaNetX MNXR95886

9. Adenosine kinase (ADNK1), EC 2.7.1.20, 2.7.1.74
   Adenosine + ATP => ADP + AMP + H+  (cytosol)
   Genes: k141_31_188
   Rhea 20824, 20825; KEGG R00185; MetaNetX MNXR95456

10. ADPribose diphosphatase (ADPRDP), EC 3.6.1.13
   ADPribose + H2O => AMP + 2 H+ + Alpha-D-Ribose 5-phosphate  (cytosol)
   Genes: k141_43_67
   MetaNetX MNXR95480

11. Adenine phosphoribosyltransferase (ADPT), EC 2.4.2.7, 2.4.2.8
   Adenine + 5-Phospho-alpha-D-ribose 1-diphosphate => AMP + Diphosphate  (cytosol)
   Genes: k141_31_132 or k141_43_196
   Rhea 16609, 16610; KEGG R00190; MetaNetX MNXR95482

12. Ap4A synthetase (AP4AS), EC 2.7.7
   2 ATP + H+ => P1,P4-Bis(5'-adenosyl) tetraphosphate + Diphosphate  (cytosol)
   Genes: k141_31_154
   Rhea 34935, 34936; MetaNetX MNXR95858

13. Ap4A hydrolase (AP4AH), EC 3.6.1.41
   P1,P4-Bis(5'-adenosyl) tetraphosphate + H2O => 2 ADP + 2 H+  (cytosol)
   Rhea 24252, 24253; KEGG R00125; MetaNetX MNXR95856

14. ATP amine hydrolysis (spontaneous) (ATPHs), EC 3.5.4.17, 3.5.4.18
   ATP + H2O + H+ => ITP + Ammonium  (cytosol)
   Genes: none (spontaneous)
   Rhea 13037, 13038; KEGG R00088; MetaNetX MNXR96130

15. Adentylate kinase (ITP) (ADK4)
   AMP + ITP <=> ADP + IDP  (cytosol)
   Genes: k141_31_188
   Rhea 29867, 29868; MetaNetX MNXR95453

16. Nucleoside triphosphate pyrophosphorylase (itp) (NTPP9), EC 3.6.1.-, 3.6.1.8, 3.6.1.9
   H2O + ITP => H+ + IMP + Diphosphate  (cytosol)
   Genes: k141_31_299
   Rhea 29399, 29400; KEGG R00720; MetaNetX MNXR102056

17. Cytidylate kinase (CMP) (CYTK1), EC 2.7.4.14, 2.7.4.25
   ATP + CMP <=> ADP + CDP  (cytosol)
   Genes: k141_34_18
   Rhea 11600, 11601; KEGG R00512; MetaNetX MNXR97047

18. Nucleoside-diphosphate kinase (ATP:CDP) (NDPK3), EC 2.7.4.6
   ATP + CDP <=> ADP + CTP  (cytosol)
   Genes: k141_31_188
   Rhea 25237, 25238; KEGG R00570; MetaNetX MNXR101936

19. Nucleoside-triphosphatase (CTP) (NTP5), EC 3.6.1.15, 3.6.1.5
   CTP + H2O => CDP + H+ + Phosphate  (cytosol)
   Genes: k141_31_300
   Rhea 29387, 29388; KEGG R00569; MetaNetX MNXR102045

20. Pyruvate kinase(4) (PYK4), EC 2.7.1.40
   CDP + H+ + Phosphoenolpyruvate => CTP + Pyruvate  (cytosol)
   Genes: k141_43_63
   KEGG R00572; MetaNetX MNXR103373

21. Nucleoside triphosphate pyrophosphorylase (ctp) (NTPP4), EC 3.6.1.65, 3.6.1.8, 3.6.1.9
   CTP + H2O => CMP + H+ + Diphosphate  (cytosol)
   Genes: k141_37_36
   Rhea 27762, 27763; KEGG R00515; MetaNetX MNXR102053

22. Ribonucleoside triphosphate reductase  CTP (RNTR3), EC 1.17.4.2
   CTP + Reduced thioredoxin => DCTP + H2O + Oxidized thioredoxin  (cytosol)
   Genes: k141_12_13 or k141_37_24 or (k141_37_23 and k141_37_24)
   KEGG R02022; MetaNetX MNXR104076

23. DCTP deaminase (DCTPD), EC 3.5.4.13
   DCTP + H2O + H+ => DUTP + Ammonium  (cytosol)
   Genes: k141_31_122 or k141_40_14
   Rhea 22680, 22681; KEGG R02325; MetaNetX MNXR97201

24. DUTP diphosphatase (DUTPDP), EC 3.6.1.-, 3.6.1.23, 3.6.1.9
   DUTP + H2O => DUMP + H+ + Diphosphate  (cytosol)
   Genes: k141_26_122 or k141_26_208 or k141_31_299
   Rhea 10248, 10249; KEGG R02100; MetaNetX MNXR97822

25. 5'-nucleotidase (dUMP) (NTD1), EC 3.1.3.5, 3.1.3.89
   DUMP + H2O => Deoxyuridine + Phosphate  (cytosol)
   Genes: k141_23_81
   Rhea 29355, 29356; KEGG R02102; MetaNetX MNXR102028

26. Deoxyuridine kinase (ATP:Deoxyuridine) (DURIK1), EC 2.7.1.145, 2.7.1.21
   ATP + Deoxyuridine => ADP + DUMP + H+  (cytosol)
   Rhea 28206, 28207; KEGG R02099; MetaNetX MNXR97817

27. Thymidylate synthase (TMDS), EC 2.1.1.45
   DUMP + 5,10-Methylenetetrahydrofolate => 7,8-Dihydrofolate + DTMP  (cytosol)
   Genes: k141_31_142
   Rhea 12104, 12105; KEGG R02101; MetaNetX MNXR104889

28. DTMP kinase (DTMPK), EC 2.7.4.12, 2.7.4.13, 2.7.4.9
   ATP + DTMP <=> ADP + DTDP  (cytosol)
   Genes: k141_31_367
   Rhea 13517, 13518; KEGG R02094; MetaNetX MNXR97804

29. Nucleoside-diphosphate kinase (ATP:dTDP) (NDPK4), EC 2.7.4.6
   ATP + DTDP <=> ADP + DTTP  (cytosol)
   Genes: k141_31_188
   Rhea 27682, 27683; KEGG R02093; MetaNetX MNXR101937

30. Nucleoside triphosphate pyrophosphorylase (dttp) (NTPP7), EC 3.6.1.19, 3.6.1.9
   DTTP + H2O => DTMP + H+ + Diphosphate  (cytosol)
   Genes: k141_26_122
   Rhea 28534, 28535; KEGG R11323; MetaNetX MNXR97809

31. 5'-nucleotidase (dTMP) (NTD5), EC 3.1.3.35, 3.1.3.5, 3.1.3.89
   DTMP + H2O => Phosphate + Thymidine  (cytosol)
   Genes: k141_23_81
   Rhea 11080, 11081; KEGG R01569; MetaNetX MNXR102035

32. Thymidine kinase (ATP:thymidine) (TMDK1), EC 2.7.1.145, 2.7.1.21
   ATP + Thymidine => ADP + DTMP + H+  (cytosol)
   Genes: k141_31_367
   Rhea 19129, 19130; KEGG R01567; MetaNetX MNXR104885

33. Thymidine phosphorylase (TMDPP), EC 2.4.2.2, 2.4.2.4
   Phosphate + Thymidine <=> 2-Deoxy-D-ribose 1-phosphate + Thymine  (cytosol)
   Rhea 16037, 16038; KEGG R01570; MetaNetX MNXR104887

34. Purine-nucleoside phosphorylase (Deoxyinosine) (PUNP6), EC 2.4.2.1, 2.4.2.4
   Deoxyinosine + Phosphate <=> 2-Deoxy-D-ribose 1-phosphate + Hypoxanthine  (cytosol)
   Rhea 27750, 27751; KEGG R02748; MetaNetX MNXR103348

35. Hypoxanthine phosphoribosyltransferase (Hypoxanthine) (HXPRT), EC 2.4.2.8
   Hypoxanthine + 5-Phospho-alpha-D-ribose 1-diphosphate => IMP + Diphosphate  (cytosol)
   Genes: k141_31_132
   Rhea 17973, 17974; KEGG R01132; MetaNetX MNXR100752

36. Purine-nucleoside phosphorylase (Inosine) (PUNP5), EC 2.4.2.1, 2.4.2.15
   Inosine + Phosphate <=> Hypoxanthine + Alpha-D-Ribose 1-phosphate  (cytosol)
   Rhea 27646, 27647; KEGG R01863; MetaNetX MNXR103347

37. Purine-nucleoside phosphorylase (Xanthosine) (PUNP7), EC 2.4.2.-, 2.4.2.1
   Phosphate + Xanthosine <=> Alpha-D-Ribose 1-phosphate + Xanthine  (cytosol)
   Rhea 27638, 27639; KEGG R02297; MetaNetX MNXR103349

38. Xanthine phosphoribosyltransferase (XPPT), EC 2.4.2.22, 2.4.2.8
   5-Phospho-alpha-D-ribose 1-diphosphate + Xanthine => Diphosphate + Xanthosine 5'-phosphate  (cytosol)
   Genes: k141_31_132 or k141_43_78
   Rhea 10800, 10801; KEGG R02142; MetaNetX MNXR105243

39. RE2954 (PYK6)
   DTDP + H+ + Phosphoenolpyruvate => DTTP + Pyruvate  (cytosol)
   Genes: k141_43_63

40. Uridylate kinase (dUMP) (URIDK2r), EC 2.7.4.13, 2.7.4.4, 2.7.4.9
   ATP + DUMP <=> ADP + DUDP  (cytosol)
   Genes: k141_31_367 or k141_34_18 or k141_43_172
   Rhea 30655, 30656; KEGG R02098; MetaNetX MNXR105160

41. Nucleoside-diphosphate kinase (ATP:dUDP) (NDPK6), EC 2.7.4.6
   ATP + DUDP <=> ADP + DUTP  (cytosol)
   Genes: k141_31_188
   Rhea 28582, 28583; KEGG R02331; MetaNetX MNXR101938

42. Nucleoside-diphosphate kinase (ATP:dCDP) (NDPK7), EC 2.7.4.6
   ATP + DCDP <=> ADP + DCTP  (cytosol)
   Genes: k141_31_188
   Rhea 27678, 27679; KEGG R02326; MetaNetX MNXR101939

43. Nucleoside triphosphate pyrophosphorylase (dctp) (NTPP3), EC 3.6.1.12, 3.6.1.65, 3.6.1.9
   DCTP + H2O => DCMP + H+ + Diphosphate  (cytosol)
   Genes: k141_26_122 or k141_37_36
   Rhea 22636, 22637; KEGG R01668; MetaNetX MNXR97203

44. Cytidylate kinase (dCMP) (CYTK2), EC 2.7.4.13, 2.7.4.14, 2.7.4.25
   ATP + DCMP <=> ADP + DCDP  (cytosol)
   Genes: k141_34_18
   Rhea 25094, 25095; KEGG R01665; MetaNetX MNXR97053

45. Ribonucleoside-triphosphate reductase (CTP) (flavodoxin) (RNTR3c)
   CTP + Flavodoxin (reduced) - obsolete => DCTP + Flavodoxin (oxidized) - obsolete + H2O  (cytosol)
   Genes: k141_37_24 or (k141_37_23 and k141_37_24)
   MetaNetX MNXR104077

46. Ribonucleoside-diphosphate reductase (CDP) (RNDR3), EC 1.17.4.1
   CDP + Reduced thioredoxin => DCDP + H2O + Oxidized thioredoxin  (cytosol)
   Genes: k141_12_13
   KEGG R02024; MetaNetX MNXR104064

47. Deoxyadenylate kinase (DADK), EC 2.7.4.11, 2.7.4.13, 2.7.4.3
   ATP + DAMP <=> ADP + DADP  (cytosol)
   Genes: k141_31_188
   Rhea 23100, 23101; KEGG R01547; MetaNetX MNXR96117

48. Nucleoside-diphosphate kinase (ATP:dADP) (NDPK8), EC 2.7.4.6
   ATP + DADP <=> ADP + DATP  (cytosol)
   Genes: k141_31_188
   Rhea 27674, 27675; KEGG R01137; MetaNetX MNXR101940

49. DATP amine hydrolysis (spontaneous) (DATPHs)
   DATP + H2O + H+ => DITP(4-) + Ammonium  (cytosol)
   Genes: none (spontaneous)
   MetaNetX MNXR97174

50. Nucleoside triphosphate pyrophosphorylase (ditp) (NTPP10), EC 3.6.1.-, 3.6.1.66
   DITP(4-) + H2O => DIMP C10H12N4O7P + H+ + Diphosphate  (cytosol)
   Genes: k141_31_299
   Rhea 28342, 28343; KEGG R03531; MetaNetX MNXR102050

51. 5'-nucleotidase (dIMP) (NTD12)
   DIMP C10H12N4O7P + H2O => Deoxyinosine + Phosphate  (cytosol)
   Rhea 29383, 29384; MetaNetX MNXR102031

52. Deoxycytidine deaminase (DCYTD), EC 3.5.4.5
   Deoxycytidine + H2O + H+ => Deoxyuridine + Ammonium  (cytosol)
   Genes: k141_31_122
   Rhea 13433, 13434; KEGG R02485; MetaNetX MNXR97207

53. Diguanylate cyclase (DGUNC)
   2 GTP => Cyclic diguanosine monophosphate + 2 Diphosphate  (cytosol)
   Genes: k141_31_252 or k141_41_99 or k141_43_51
   MetaNetX MNXR97353

54. Dihydrouracil dehydrogenase (NAD) (DURADx), EC 1.3.1.1
   5,6-dihydrouracil + NAD+ <=> H+ + NADH + Uracil  (cytosol)
   Genes: k141_0_65
   Rhea 20189, 20190; KEGG R00977; MetaNetX MNXR97816

55. Uracil phosphoribosyltransferase (UPPRT), EC 2.4.2.9
   5-Phospho-alpha-D-ribose 1-diphosphate + Uracil => Diphosphate + UMP  (cytosol)
   Genes: k141_0_161
   Rhea 13017, 13018; KEGG R00966; MetaNetX MNXR105142

56. 5'-nucleotidase (UMP) (NTD2), EC 3.1.3.5
   H2O + UMP => Phosphate + Uridine  (cytosol)
   Genes: k141_23_81
   Rhea 29359, 29360; KEGG R00963; MetaNetX MNXR102032

57. UMP kinase (UMPK), EC 2.7.4.14, 2.7.4.22, 2.7.4.4
   ATP + UMP <=> ADP + UDP  (cytosol)
   Genes: k141_34_18 or k141_43_172 or (k141_34_18 and k141_43_172)
   Rhea 24400, 24401; KEGG R00158; MetaNetX MNXR105118

58. GTP diphosphohydrolase (GTPH1), EC 3.6.1.5
   GTP + 2 H2O => GMP + 2 H+ + 2 Phosphate  (cytosol)
   Genes: k141_26_209
   MetaNetX MNXR100458

59. Guanylate kinase (GMP:ATP) (GK1), EC 2.7.4.8
   ATP + GMP <=> ADP + GDP  (cytosol)
   Genes: k141_23_86
   Rhea 20780, 20781; KEGG R00332; MetaNetX MNXR100144

60. GTP amine hydrolysis (spontaneous) (GTPHs)
   GTP + H2O + H+ => Ammonium + XTP  (cytosol)
   Genes: none (spontaneous)
   MetaNetX MNXR100459

61. Nucleoside triphosphate pyrophosphorylase (xtp) (NTPP11), EC 3.6.1.-, 3.6.1.66
   H2O + XTP => H+ + Diphosphate + Xanthosine 5'-phosphate  (cytosol)
   Genes: k141_31_299
   Rhea 28610, 28611; KEGG R02720; MetaNetX MNXR102051

62. Guanylate cyclase (GUACYC), EC 4.6.1.1, 4.6.1.2
   GTP => 3',5'-Cyclic GMP + Diphosphate  (cytosol)
   Genes: k141_26_176 or k141_41_99
   Rhea 13665, 13666; KEGG R00434; MetaNetX MNXR100463

63. 3',5'-cyclic-nucleotide phosphodiesterase (PDE4), EC 3.1.4.17, 3.1.4.35
   3',5'-Cyclic GMP + H2O => GMP + H+  (cytosol)
   Genes: k141_41_99
   Rhea 16957, 16958; KEGG R01234; MetaNetX MNXR100078

64. Guanine deaminase (GUAD), EC 3.5.4.3
   Guanine + H2O + H+ => Ammonium + Xanthine  (cytosol)
   Genes: k141_40_10
   Rhea 14665, 14666; KEGG R01676; MetaNetX MNXR100464

65. Guanine phosphoribosyltransferase (GUAPRT), EC 2.4.2.22, 2.4.2.7, 2.4.2.8
   Guanine + 5-Phospho-alpha-D-ribose 1-diphosphate => GMP + Diphosphate  (cytosol)
   Genes: k141_31_132 or k141_43_196
   Rhea 25424, 25425; KEGG R01229; MetaNetX MNXR100409

66. Inosine hydrolase (INSH), EC 3.2.2.1, 3.2.2.2, 3.2.2.8
   H2O + Inosine => Hypoxanthine + D-Ribose  (cytosol)
   Genes: k141_26_26 or k141_41_23
   Rhea 16657, 16658; KEGG R01770; MetaNetX MNXR100844

67. Linear diguanylate phosphodiesterase (LDGUNPD)
   5-Phosphoguanylyl(3->5)guanosine + H2O => 2 GMP + H+  (cytosol)
   Genes: k141_41_99
   MetaNetX MNXR101036

68. Nucleoside-diphosphate kinase (ATP:GDP) (NDPK1), EC 2.7.4.6
   ATP + GDP <=> ADP + GTP  (cytosol)
   Genes: k141_31_188
   Rhea 27686, 27687; KEGG R00330; MetaNetX MNXR96119

69. Nucleoside-diphosphate kinase (ATP:UDP) (NDPK2), EC 2.7.4.6
   ATP + UDP <=> ADP + UTP  (cytosol)
   Genes: k141_31_188
   Rhea 25098, 25099; KEGG R00156; MetaNetX MNXR101935

70. Nucleoside triphosphate pyrophosphorylase (utp) (NTPP8), EC 3.6.1.8, 3.6.1.9
   H2O + UTP => H+ + Diphosphate + UMP  (cytosol)
   Genes: k141_31_299
   Rhea 29395, 29396; KEGG R00662; MetaNetX MNXR102055

71. Ribonucleoside triphosphate reductase  UTP (RNTR4), EC 1.17.4.2
   Reduced thioredoxin + UTP => DUTP + H2O + Oxidized thioredoxin  (cytosol)
   Genes: k141_12_13 or k141_37_24 or (k141_37_23 and k141_37_24)
   KEGG R02023; MetaNetX MNXR104079

72. Ribonucleoside-triphosphate reductase (UTP) (flavodoxin) (RNTR4c)
   Flavodoxin (reduced) - obsolete + UTP => DUTP + Flavodoxin (oxidized) - obsolete + H2O  (cytosol)
   Genes: k141_37_24 or (k141_37_23 and k141_37_24)
   MetaNetX MNXR104080

73. Nicotinate-nucleotide adenylyltransferase (NNATr), EC 2.7.7.1, 2.7.7.18
   ATP + H+ + Nicotinate D-ribonucleotide <=> Deamino-NAD+ + Diphosphate  (cytosol)
   Genes: k141_39_165
   Rhea 22860, 22861; KEGG R03005; MetaNetX MNXR101978

74. 5'-nucleotidase (UMP) (NTD2pp), EC 3.1.3.5
   H2O + UMP => Phosphate + Uridine  (periplasm)
   Genes: k141_38_39
   Rhea 29359, 29360; KEGG R00963; MetaNetX MNXR102032

75. 5'-nucleotidase (CMP) (NTD4pp), EC 3.1.3.5, 3.1.3.91
   CMP + H2O => Cytidine + Phosphate  (periplasm)
   Genes: k141_38_39
   Rhea 29367, 29368; KEGG R00511; MetaNetX MNXR102034

76. 5'-nucleotidase (AMP) (NTD7pp), EC 3.1.3.5
   AMP + H2O => Adenosine + Phosphate  (periplasm)
   Genes: k141_38_39
   Rhea 29375, 29376; KEGG R00183; MetaNetX MNXR102037

77. 5'-nucleotidase (GMP) (NTD9pp), EC 3.1.3.5
   GMP + H2O => Guanosine + Phosphate  (periplasm)
   Genes: k141_38_39
   Rhea 27714, 27715; KEGG R01227; MetaNetX MNXR100381

78. Nucleoside-triphosphatase (GTP) (NTP3), EC 3.6.1.15, 3.6.1.5, 3.6.5.1, 3.6.5.2, 3.6.5.3, 3.6.5.4, 3.6.5.5, 3.6.5.6
   GTP + H2O => GDP + H+ + Phosphate  (cytosol)
   Genes: k141_23_93 or k141_26_95 or k141_31_176 or (k141_23_92 and k141_23_93)
   Rhea 19669, 19670; KEGG R00335; MetaNetX MNXR102043

79. Nucleoside triphosphate pyrophosphorylase (gtp) (NTPP2), EC 3.6.1.-, 3.6.1.8, 3.6.1.9
   GTP + H2O => GMP + H+ + Diphosphate  (cytosol)
   Genes: k141_31_299 or k141_37_36
   Rhea 29391, 29392; KEGG R00426; MetaNetX MNXR102052

80. Nucleoside triphosphate tripolyhydrolase (NTPTP2)
   GTP + H2O => Guanosine + Inorganic triphosphate  (cytosol)
   Genes: k141_31_34
   Rhea 30559, 30560; MetaNetX MNXR102058

81. Guanosine kinase (GSNK), EC 2.7.1.73
   ATP + Guanosine => ADP + GMP + H+  (cytosol)
   Rhea 27710, 27711; KEGG R01228; MetaNetX MNXR100432

82. Pyruvate kinase(2) (PYK2), EC 2.7.1.40
   H+ + Phosphoenolpyruvate + UDP => Pyruvate + UTP  (cytosol)
   Genes: k141_43_63
   KEGG R00659; MetaNetX MNXR103372

83. Pyruvate kinase(3) (PYK3), EC 2.7.1.40
   GDP + H+ + Phosphoenolpyruvate => GTP + Pyruvate  (cytosol)
   Genes: k141_43_63
   Rhea 30295, 30296; KEGG R00430; MetaNetX MNXR100460

84. Ribonucleoside-diphosphate reductase (ADP) (RNDR1), EC 1.17.4.1
   ADP + Reduced thioredoxin => DADP + H2O + Oxidized thioredoxin  (cytosol)
   Genes: k141_12_13
   KEGG R02017; MetaNetX MNXR104060

85. Ribonucleoside-diphosphate reductase (GDP) (RNDR2), EC 1.17.4.1
   GDP + Reduced thioredoxin => DGDP + H2O + Oxidized thioredoxin  (cytosol)
   Genes: k141_12_13
   KEGG R02019; MetaNetX MNXR104062

86. Deoxyguanylate kinase (dGMP:ATP) (DGK1), EC 2.7.4.12, 2.7.4.13, 2.7.4.8
   ATP + DGMP <=> ADP + DGDP  (cytosol)
   Genes: k141_23_86
   Rhea 12697, 12698; KEGG R02090; MetaNetX MNXR97320

87. Nucleoside-diphosphate kinase (ATP:dGDP) (NDPK5), EC 2.7.4.6
   ATP + DGDP <=> ADP + DGTP  (cytosol)
   Genes: k141_31_188
   Rhea 27690, 27691; KEGG R01857; MetaNetX MNXR96118

88. Nucleoside triphosphate pyrophosphorylase (dgtp) (NTPP1), EC 3.6.1.-, 3.6.1.19, 3.6.1.9
   DGTP + H2O => DGMP + H+ + Diphosphate  (cytosol)
   Genes: k141_31_299 or k141_37_36
   Rhea 28362, 28363; KEGG R01855; MetaNetX MNXR102049

89. Nucleoside triphosphate tripolyhydrolase (NTPTP1), EC 3.1.5.1
   DGTP + H2O => Deoxyguanosine + Inorganic triphosphate  (cytosol)
   Genes: k141_31_34
   Rhea 15193, 15194; KEGG R01856; MetaNetX MNXR102057

90. Ribonucleoside-diphosphate reductase (UDP) (RNDR4), EC 1.17.4.1
   Reduced thioredoxin + UDP => DUDP + H2O + Oxidized thioredoxin  (cytosol)
   Genes: k141_12_13
   KEGG R02018; MetaNetX MNXR104066

91. Ribonucleoside triphosphate reductase  ATP (RNTR1), EC 1.17.4.2
   ATP + Reduced thioredoxin => DATP + H2O + Oxidized thioredoxin  (cytosol)
   Genes: k141_12_13 or k141_37_24 or (k141_37_23 and k141_37_24)
   KEGG R02014; MetaNetX MNXR104070

92. Ribonucleoside-triphosphate reductase (ATP) (flavodoxin) (RNTR1c)
   ATP + Flavodoxin (reduced) - obsolete => DATP + Flavodoxin (oxidized) - obsolete + H2O  (cytosol)
   Genes: k141_37_24 or (k141_37_23 and k141_37_24)
   MetaNetX MNXR104071

93. Ribonucleoside triphosphate reductase  GTP (RNTR2), EC 1.17.4.2
   GTP + Reduced thioredoxin => DGTP + H2O + Oxidized thioredoxin  (cytosol)
   Genes: k141_12_13 or k141_37_24 or (k141_37_23 and k141_37_24)
   KEGG R02020; MetaNetX MNXR104073

94. Ribonucleoside-triphosphate reductase (GTP) (flavodoxin) (RNTR2c)
   Flavodoxin (reduced) - obsolete + GTP => DGTP + Flavodoxin (oxidized) - obsolete + H2O  (cytosol)
   Genes: k141_37_24 or (k141_37_23 and k141_37_24)
   MetaNetX MNXR104074

95. Xanthosine hydrolase (XTSNH), EC 3.2.2.1
   H2O + Xanthosine => D-Ribose + Xanthine  (cytosol)
   Genes: k141_26_26
   Rhea 27994, 27995; KEGG R02143; MetaNetX MNXR105245